One subsystem of NP_bin_49_pep (JianfengLiu1/Biohydrogen_GEMs_iMeta), a genome-scale metabolic model of an organism or community that the file does not name: 6 reactions and 2 genes.
The model file names no subsystems; reactions are grouped by the subsystem or pathway that their identifiers have in BiGG, VMH, KEGG or MetaCyc, so a group may be only a fragment of its pathway.

1. Cytochrome oxidase bo3 (ubiquinol-8: 4 protons) (periplasm)
   4 H+ [cytosol] + 0.5 O2 [cytosol] + Ubiquinol-8 [cytosol] => H2O [cytosol] + 4 H+ [periplasm] + Ubiquinone-8 [cytosol]

2. NADPH Quinone Reductase (Menaquinone-8)
   H+ + Menaquinone 8 + NADPH => Menaquinol 8 + NADP+  (cytosol)
   Genes: NP_bin_49_GM000674

3. Polyphosphate kinase
   ATP + Phosphate => ADP + Diphosphate  (cytosol)
   Genes: NP_bin_49_GM000190

4. Polyphosphate kinase
   ATP + Diphosphate => ADP + Inorganic triphosphate  (cytosol)
   Genes: NP_bin_49_GM000190

5. Thioredoxin reductase (NADPH), EC 1.6.4.5, 1.8.1.9
   H+ + NADPH + Oxidized thioredoxin => NADP+ + Reduced thioredoxin  (cytosol)

6. NADH dehydrogenase (menaquinone-8 & 3 protons) (periplasm), EC 1.6.5.3
   4 H+ [cytosol] + Menaquinone 8 [cytosol] + NADH [cytosol] => 3 H+ [periplasm] + Menaquinol 8 [cytosol] + NAD+ [cytosol]

Subsystem: Oxidative Phosphorylation